L-methionine biosynthesis IV in an organism or community that the file does not name
Subsystem of Leptolyngbya_sp.O-77 (paromita98/RECONSTRUCTION-OF-GENOME-SCALE-METABOLIC-MODEL), a genome-scale metabolic model of an organism or community that the file does not name. It holds 3 reactions and 2 genes.

- ATP + L-Aspartate <-> ADP + 4-Phospho-L-aspartate in the cytosol. ATP:L-aspartate 4-phosphotransferase (EC 2.7.2.4), no gene assigned.
- Phosphate + NADP + L-Aspartate4-semialdehyde <-> H+ + NADPH + 4-Phospho-L-aspartate in the cytosol. L-Aspartate-4-semialdehyde:NADP+ oxidoreductase (phosphorylating) (EC 1.2.1.11), encoded by NZ_AP017367_1_4142046_4141057.
- 3 H+ + H2S + L-Aspartate4-semialdehyde + 2 Reducedferredoxin -> H2O + Homocysteine + 2 Oxidizedferredoxin in the cytosol. L-aspartate semialdehyde sulfurtransferase (EC 2.8.1.16), encoded by NZ_AP017367_1_3754363_3755148.

Genes: NZ_AP017367_1_4142046_4141057, NZ_AP017367_1_3754363_3755148